Path2Models BMID000000142801: Retinol metabolism
Organism: Klebsiella pneumoniae KCTC 2242
2 reactions and 2 genes.
The model assigns no subsystems; reactions are grouped by the KEGG pathway of their KEGG reaction, so a group may be only a fragment of its pathway. Arrows are two-way because the pipeline did not curate directions.

1. retinol:NAD+ oxidoreductase, EC 1.1.1.1, 1.1.1.105
   H(+) + NADH(2-) + retinal ⇌ all-trans-retinol + NAD(+)  (intracellular)
   Genes: KPN2242_12185 or KPN2242_12690

2. retinol: NADP+ oxidoreductase, EC 1.1.1.-, 1.1.1.105, 1.1.1.300
   H(+) + retinal + NADPH ⇌ all-trans-retinol + NADP(+)  (intracellular)
   Genes: KPN2242_12185 or KPN2242_12690

Genes: KPN2242_12185, KPN2242_12690